Valine, leucine, and isoleucine metabolism in Homo sapiens
Subsystem of blankName (saracardoso/Metabolic_Models), a genome-scale metabolic model of Homo sapiens. It holds 52 reactions and 48 genes.

- AKG + valine -> 3-methyl-2-oxobutyrate + glutamate in the cytosol. MAR03747 (EC 2.6.1.42), encoded by BCAT1. KEGG R01214; MetaNetX MNXR96230.
- 3-methyl-2-oxobutyrate + H+ + NADH <-> NAD+ + 2-Hydroxy-Isovalerate in the cytosol. Formation of 2-Hydroxy-Isovalerate (EC 1.1.1.27), encoded by (LDHB and LDHA) or LDHB or LDHA or UEVLD or LDHC or LDHAL6A or LDHAL6B. PMID 1429566.
- AKG + isoleucine -> 2-oxo-3-methylvalerate + glutamate in the cytosol. MAR03777 (EC 2.6.1.42), encoded by BCAT1. KEGG R01090; MetaNetX MNXR96228.
- 2-oxo-3-methylvalerate + H+ + NADH -> NAD+ + 2-Hydroxy-3-Methyl-Valerate in the cytosol. Formation of 2-Hydroxy-3-Methyl-Valerate (EC 1.1.1.27), encoded by (LDHB and LDHA) or LDHB or LDHA or UEVLD or LDHC or LDHAL6A or LDHAL6B. PMID 1429566. Closed in the default model.
- 2-methyl-3-oxopropanoate + H2O + NAD+ -> 2 H+ + methylmalonate + NADH in the cytosol. MAR04797 (EC 1.2.1.3), encoded by ALDH3A2 or ALDH2 or ALDH1B1 or ALDH9A1 or ALDH7A1. PMID 10947204, 10989432, 1527093, 16683190, 8120000, 8155713, 8634152, 9787093. KEGG R03869; MetaNetX MNXR105358, MNXR95762. Closed in the default model.
- AKG + leucine -> 4-methyl-2-oxopentanoate + glutamate in the cytosol. MAR06923 (EC 2.6.1.42, 2.6.1.6), encoded by BCAT1. KEGG R01090; MetaNetX MNXR96229.
- 4-methyl-2-oxopentanoate + O2 -> beta-hydroxy-beta-methylbutyrate + CO2 in the cytosol. MAR06924 (EC 1.13.11.-), encoded by ALOXE3 or ALOX12B or IDO2. PMID 11027593, 11027593, 11027593, 11027593. MetaNetX MNXR103504.
- 3-methylcrotonyl-CoA + ubiquinol <-> isovaleryl-CoA + ubiquinone in the mitochondria. MAR03769 (EC 1.3.8.4), encoded by IVD. PMID 3597357, 9214289. KEGG R04095; MetaNetX MNXR95318.
- 3-methylcrotonyl-CoA + ATP + HCO3- -> 3-methylglutaconyl-CoA + ADP + H+ + Pi in the mitochondria. MAR03773 (EC 6.4.1.4), encoded by MCCC1 and MCCC2. PMID 11401427. KEGG R04138; MetaNetX MNXR101411.
- 3-methylglutaconyl-CoA + H2O <-> HMG-CoA in the mitochondria. MAR03775 (EC 4.2.1.18), encoded by AUH. PMID 3071703. KEGG R02085; MetaNetX MNXR101513, MNXR107307.
- 3-methylglutaconyl-CoA + H2O -> CoA + H+ + 3-Methyl-Glutaconate in the mitochondria. Formation of 3-Methyl-Glutaconate, no gene assigned. PMID 7603789. Closed in the default model.
- 2-methyl-3-oxopropanoate + H2O + O2 -> H+ + H2O2 + methylmalonate in the cytosol. MAR03790 (EC 1.2.3.1), encoded by AOX1. PMID 11569919, 16143537. KEGG R03871; MetaNetX MNXR105359, MNXR108490. Closed in the default model.
- glycine + phenylacetyl-CoA -> CoA + H+ + Phenylacetylglycine_phacgly in the cytosol. Glycine N-Acyltransferase, Phenylacetate (EC 2.3.1.13), no gene assigned. Closed in the default model.
- H2O + HMG-CoA -> CoA + H+ + 3-Hydroxy-3-Methyl-Glutarate in the cytosol. Formation of 3-Hydroxy-3-Methyl-Glutarate, no gene assigned. PMID 11755680, 20470824.
- H+ + NADPH + 3-Methyl-Glutaconate -> NADP+ + 3-Methyl-Glutarate in the cytosol. Formation of 3-Methyl-Glutarate, no gene assigned. PMID 20882351, 21050883. Closed in the default model.
- H2O + 3-Hydroxyisovaleryl Coenzyme A -> CoA + H+ + 3-Hydroxyisovaleric Acid in the mitochondria. Formation of 3-Hydroxy-Isovalerate, no gene assigned. PMID 4684367, 7116632. Closed in the default model.
- 2-methylacetoacetyl-CoA + CoA -> acetyl-CoA + propanoyl-CoA in the mitochondria. MAR03206 (EC 2.3.1.16), encoded by HADHA and HADHB and ACAA2. PMID 10064897, 1121274, 15043762, 2575092, 6378901, 7958339. KEGG R00927; MetaNetX MNXR95195.
- acetyl-CoA + isoleucine -> CoA + H+ + Acetyl Isoleucine (Chemspider Id: 9964364) in the mitochondria. Acetylation of Isoleucine, no gene assigned. PMID 24816252. Closed in the default model.
- acetyl-CoA + leucine -> CoA + H+ + N-Acetylleucine in the mitochondria. Acetylation of Leucine, no gene assigned. PMID 24816252. Closed in the default model.
- ATP + HCO3- + propanoyl-CoA -> ADP + H+ + methylmalonyl-CoA + Pi in the mitochondria. MAR03208 (EC 6.4.1.3), encoded by PCCB and PCCA. PMID 2740237, 6765947. Rhea 43661, 43660; KEGG R01859; MetaNetX MNXR103100.
- methylmalonyl-CoA -> (R)-methylmalonyl-CoA in the mitochondria. MAR03213 (EC 5.1.99.1), encoded by MCEE. PMID 11481338, 2862845, 3071715, 13934211, 11481338. Rhea 20555, 20553; KEGG R02765; MetaNetX MNXR101657.
- (R)-methylmalonyl-CoA -> succinyl-CoA in the mitochondria. MAR03215 (EC 5.4.99.2), encoded by MMUT. PMID 2453061, 6124211, 9285782. Rhea 22889, 22888; KEGG R00833; MetaNetX MNXR101661.
- H+ + methylmalonyl-CoA -> CO2 + propanoyl-CoA in the mitochondria. MAR08787 (EC 4.1.1.9), encoded by MLYCD. KEGG R00923; MetaNetX MNXR101656.
- propanoyl-CoA + ubiquinone -> acrylyl-CoA + ubiquinol in the mitochondria. MAR03211 (EC 1.3.8.7), encoded by ACADM. PMID 10502673, 3597357, 4062874. KEGG R00924; MetaNetX MNXR103101.
- AMP + H+ + propanoyl-CoA -> CoA + propinol adenylate in the mitochondria. MAR03796 (EC 6.2.1.1, 6.2.1.17), encoded by ACSS3 or ACSS2 or ACSS1. PMID 10843999, 1924964, 2009071, 2884217, 7341659. KEGG R00926; MetaNetX MNXR105315, MNXR106754. Closed in the default model.
- H2O + methylmalonyl-CoA <-> CoA + H+ + methylmalonate in the mitochondria. (S)-Methylmalonyl Coenzyme A Hydrolase (EC 3.1.2.17), no gene assigned. PMID 3071714, 6885824. MetaNetX MNXR105351.
- CoA + H+ + methylmalonate -> (R)-methylmalonyl-CoA + H2O in the mitochondria. MAR03763 (EC 3.1.2.17, 1.2.1.18), encoded by ALDH6A1. PMID 3071714, 6885824. KEGG R02764; MetaNetX MNXR105351. Closed in the default model.
- AKG + valine -> 3-methyl-2-oxobutyrate + glutamate in the mitochondria. MAR03744 (EC 2.6.1.42), encoded by BCAT2. PMID 12234469, 12504794, 8938168, 9681479, 974100. KEGG R01214; MetaNetX MNXR96230.
- 3-methyl-2-oxobutyrate + CoA + NAD+ -> CO2 + isobutyryl-CoA + NADH in the mitochondria. MAR03748 (EC 1.2.1.25), encoded by BCKDHB and TMEM91 and BCKDHA. KEGG R01210; MetaNetX MNXR102173, MNXR107999.
- CoA + S-(2-methylpropanoyl)-dihydrolipoamide <-> dihydrolipoamide + isobutyryl-CoA in the mitochondria. MAR06417 (EC 2.3.1.168), encoded by DBT. PMID 9665099, 2699399, 9665099, 2699399. KEGG R02662; MetaNetX MNXR107649, MNXR97451.
- isobutyryl-CoA + ubiquinone -> methacrylyl-CoA + ubiquinol in the mitochondria. MAR03751 (EC 1.3.8.1, 1.3.99.12), encoded by ACADS or ACADSB. PMID 12855692, 6401712, 6874697, 3597357. KEGG R02660. Closed in the default model.
- H2O + methacrylyl-CoA -> 3-hydroxyisobutyryl-CoA in the mitochondria. MAR03753 (EC 4.2.1.17), encoded by HADHA and EHHADH and ECHS1. PMID 10671535, 12467702. KEGG R04224; MetaNetX MNXR97885.
- 3-hydroxyisobutyryl-CoA + H2O -> 3-hydroxyisobutyrate + CoA + H+ in the mitochondria. MAR03755 (EC 3.1.2.4), encoded by HIBCH. PMID 11580916, 8188708. KEGG R03352; MetaNetX MNXR108112.
- 3-hydroxyisobutyrate + NAD+ -> 2-methyl-3-oxopropanoate + H+ + NADH in the mitochondria. MAR03757 (EC 1.1.1.31, 1.1.1.35), encoded by HSD17B10 or HIBADH or HADH. PMID 10329704, 10989433, 16466957, 16794601, 6773478, 8313870, 8687463. KEGG R02047; MetaNetX MNXR100634.
- 2-methyl-3-oxopropanoate + CoA + NAD+ -> (R)-methylmalonyl-CoA + H+ + NADH in the mitochondria. MAR03761 (EC 1.2.1.18), encoded by ALDH6A1. PMID 10989432, 2768248. KEGG R03381; MetaNetX MNXR101668, MNXR108132. Closed in the default model.
- 2-methyl-3-oxopropanoate + CoA + NAD+ -> CO2 + NADH + propanoyl-CoA in the mitochondria. MAR03795 (EC 1.2.1.27), encoded by ALDH6A1. PMID 10989432, 1527093, 2768248, 8120000. KEGG R00922; MetaNetX MNXR101662. Closed in the default model.
- 2-methyl-3-oxopropanoate + glutamate <-> AKG + L-3-amino-isobutanoate in the mitochondria. MAR08088 (EC 2.6.1.22), encoded by ABAT. KEGG R04188; MetaNetX MNXR108721, MNXR94851.
- AKG + isoleucine -> 2-oxo-3-methylvalerate + glutamate in the mitochondria. MAR03778 (EC 2.6.1.42), encoded by BCAT2. PMID 12234469, 12504794, 8938168, 9681479, 974100. KEGG R01090; MetaNetX MNXR96228, MNXR96229.
- 2-oxo-3-methylvalerate + H+ + lipoamide -> CO2 + S-(2-methylbutanoyl)-dihydrolipoamide in the mitochondria. MAR06419 (EC 1.2.4.4), encoded by BCKDHB and TMEM91 and BCKDHA. PMID 11839747, 12387880, 15576032. KEGG R04225; MetaNetX MNXR108745, MNXR94911.
- CoA + S-(2-methylbutanoyl)-dihydrolipoamide -> 2-methylbutyryl-CoA + dihydrolipoamide in the mitochondria. MAR06420 (EC 2.3.1.168), encoded by DBT. PMID 1943690. KEGG R03174; MetaNetX MNXR108002, MNXR97450.
- 2-methylbutyryl-CoA + ubiquinone <-> tiglyl-CoA + ubiquinol in the mitochondria. MAR03783 (EC 1.3.8.1, 1.3.99.12), encoded by ACADS or ACADSB. PMID 6401712. KEGG R03172; MetaNetX MNXR108000.
- H2O + tiglyl-CoA -> (S)-3-hydroxy-2-methylbutyryl-CoA in the mitochondria. MAR03785 (EC 4.2.1.17), encoded by HADHA and EHHADH and ECHS1. PMID 10671535, 12467702. KEGG R04204; MetaNetX MNXR97894.
- (S)-3-hydroxy-2-methylbutyryl-CoA + NAD+ <-> 2-methylacetoacetyl-CoA + H+ + NADH in the mitochondria. MAR03823 (EC 1.1.1.178, 1.1.1.35), encoded by HSD17B10 or HADH. PMID 10329704, 7639524, 8687463. KEGG R04203; MetaNetX MNXR100550.
- (S)-3-hydroxy-2-methylbutyryl-CoA + H2O -> CoA + H+ + 2-Methyl-3-Hydroxy-Butyrate in the mitochondria. Formation of 2-Methyl-3-Hydroxy-Butyrate, no gene assigned. PMID 10755375, 1861461, 8487503. Closed in the default model.
- 2-oxo-3-methylvalerate + CoA + NAD+ -> 2-methylbutyryl-CoA + CO2 + NADH in the mitochondria. MAR03780 (EC 1.2.1.25), encoded by BCKDHB and TMEM91 and BCKDHA. KEGG R03171; MetaNetX MNXR102174, MNXR107999.
- 2-methyl-3-oxopropanoate + glutamate -> AKG + D-3-amino-isobutanoate in the mitochondria. MAR03792 (EC 2.6.1.22, 2.6.1.40), encoded by AGXT2 or ABAT. PMID 5773299. KEGG R02048; MetaNetX MNXR105346. Closed in the default model.
- AKG + leucine -> 4-methyl-2-oxopentanoate + glutamate in the mitochondria. MAR03765 (EC 2.6.1.42, 2.6.1.6), encoded by BCAT2. PMID 12234469, 12504794, 8938168, 9681479, 974100. KEGG R01090; MetaNetX MNXR96229.
- 4-methyl-2-oxopentanoate + H+ + lipoamide -> CO2 + S-(3-methylbutanoyl)-dihydrolipoamide in the mitochondria. MAR06421 (EC 1.2.4.4), encoded by BCKDHB and TMEM91 and BCKDHA. PMID 11839747, 12387880, 15576032. KEGG R01702; MetaNetX MNXR107132, MNXR95029.
- CoA + S-(3-methylbutanoyl)-dihydrolipoamide -> dihydrolipoamide + isovaleryl-CoA in the mitochondria. MAR06422 (EC 2.3.1.168), encoded by DBT. PMID 1943690. KEGG R04097; MetaNetX MNXR108654, MNXR97452.
- 4-methyl-2-oxopentanoate + CoA + NAD+ -> CO2 + isovaleryl-CoA + NADH in the mitochondria. MAR03767 (EC 1.2.1.25), encoded by BCKDHB and TMEM91 and BCKDHA. KEGG R01651; MetaNetX MNXR102172, MNXR107999.
- 2-methyl-3-oxopropanoate + H2O + NAD+ -> 2 H+ + methylmalonate + NADH in the mitochondria. MAR03759 (EC 1.2.1.3, 1.2.3.1), encoded by ALDH3A2 or ALDH2 or ALDH1B1 or AOX1 or ALDH9A1 or ALDH7A1. PMID 10947204, 10989432, 1527093, 16683190, 8120000, 8155713, 8634152, 9787093. KEGG R03869; MetaNetX MNXR105358, MNXR95762. Closed in the default model.
- 3-methyl-2-oxobutyrate + H+ + lipoamide -> CO2 + S-(2-methylpropanoyl)-dihydrolipoamide in the mitochondria. MAR06416 (EC 1.2.4.4), encoded by BCKDHB and TMEM91 and BCKDHA. PMID 11839747, 12387880, 15576032. KEGG R01701; MetaNetX MNXR107131, MNXR94910.

Genes: HADHA, HADHB, ACAA2, PCCB, PCCA, ACADM, MCEE, MMUT, BCAT1, BCAT2, HSD17B10, HIBADH, HADH, ALDH6A1, ALDH3A2, ALDH2, ALDH1B1, ALDH9A1, ALDH7A1, DBT, BCKDHB, TMEM91, BCKDHA, ALOXE3, ALOX12B, IDO2, ABAT, MLYCD, ACADS, ACADSB, EHHADH, ECHS1, HIBCH, AOX1, IVD, MCCC1, MCCC2, AUH, AGXT2, ACSS3, ACSS2, ACSS1, LDHB, LDHA, UEVLD, LDHC, LDHAL6A, LDHAL6B